Sulfur metabolism in Arabidopsis thaliana
Subsystem of Arabidopsis (sysbiolux/ISB705MetabolicNetworkModeling), a genome-scale metabolic model of Arabidopsis thaliana. It holds 3 reactions and 1 gene.
The model file names no subsystems; reactions are grouped by the subsystem or pathway that their identifiers have in BiGG, VMH, KEGG or MetaCyc, so a group may be only a fragment of its pathway.

1. Sulfite:oxygen oxidoreductase
   H+ + H2O2 + Sulfate -> H2O + Oxygen + Sulfite  (cytoplasm)

2. Hydrogen-sulfide:ferredoxin oxidoreductase
   Sulfite + Reduced ferredoxin -> H2O + Oxidized ferredoxin + Hydrogen sulfide  (cytoplasm)
   Genes: SIR

3. adenosine 3',5'-bisphosphate,sulfite:oxidized-thioredoxin
   H+ + Sulfite + Thioredoxin disulfide + Adenosine 3',5'-bisphosphate -> Thioredoxin + 3'-Phosphoadenylyl sulfate  (cytoplasm)